Cardiolipin Biosynthesis CL(10:0/11:0/17:0/i-24:0) (SMP0597892)

Organism: Rattus norvegicus
Category: Metabolite Pathway / Metabolic
Propagated by homology from SMP0176058

Description:
Cardiolipin (CL) is an important component of the inner mitochondrial membrane where it constitutes about 20% of the total lipid composition. It is essential for the optimal function of numerous enzymes that are involved in mitochondrial energy metabolism (Wikipedia). Cardiolipin biosynthesis occurs mainly in the mitochondria, but there also exists an alternative synthesis route for CDP-diacylglycerol that takes place in the endoplasmic reticulum. This second route may supplement this pathway. All membrane-localized enzymes are coloured dark green in the image. First, dihydroxyacetone phosphate (or glycerone phosphate) from glycolysis is used by the cytosolic enzyme glycerol-3-phosphate dehydrogenase [NAD(+)] to synthesize sn-glycerol 3-phosphate. Second, the mitochondrial outer membrane enzyme glycerol-3-phosphate acyltransferase esterifies an acyl-group to the sn-1 position of sn-glycerol 3-phosphate to form 1-acyl-sn-glycerol 3-phosphate (lysophosphatidic acid or LPA). Third, the enzyme 1-acyl-sn-glycerol-3-phosphate acyltransferase converts LPA into phosphatidic acid (PA or 1,2-diacyl-sn-glycerol 3-phosphate) by esterifying an acyl-group to the sn-2 position of the glycerol backbone. PA is then transferred to the inner mitochondrial membrane to continue cardiolipin synthesis. Fourth, magnesium-dependent phosphatidate cytidylyltransferase catalyzes the conversion of PA into CDP-diacylglycerol. Fifth, CDP-diacylglycerol--glycerol-3-phosphate 3-phosphatidyltransferase synthesizes phosphatidylglycerophosphate (PGP). Sixth, phosphatidylglycerophosphatase and protein-tyrosine phosphatase dephosphorylates PGP to form phosphatidylglycerol (PG). Last, cardiolipin synthase catalyzes the synthesis of cardiolipin by transferring a phosphatidyl group from a second CDP-diacylglycerol to PG. It requires a divalent metal cation cofactor.

References:
PMID 15057822, PMID 22673903, PMID 15489334, PMID 15632090